AGORA2 Fusobacterium necrophorum subsp funduliforme ATCC 51357: Drug metabolism
Organism: Fusobacterium necrophorum subsp funduliforme ATCC 51357
4 reactions and 2 genes.

- Chloramphenicol + H+ + NADPH <-> H2O + NADP+ + Nitrosochloramphenicol in the cytosol. Chloramphenicol Microbiota nitroreduction, encoded by 1095747.3.262.peg.
- Clonazepam + 3 H+ + 3 NADPH <-> 7-Aminoclonazepam + 2 H2O + 3 NADP+ in the cytosol. Clonazepam Microbiota nitroreduction, encoded by 1095747.3.262.peg.
- Gemcitabine + H2O + H+ -> 2,2-Difluorodeoxyuridine + Ammonium in the cytosol. Cytidine Deaminase (Gemcitabine), encoded by 1095747.3.47.peg.
- 3 H+ + 3 NADPH + Nitrazepam, Benzalin, Neozepam <-> 7-Amino Nitrozepam + 2 H2O + 3 NADP+ in the cytosol. Nitrazepam Microbiota nitroreduction, encoded by 1095747.3.262.peg.